ecModel (SysBioChalmers/EnzymeConstrained_humanModels): Miscellaneous
Organism: Homo sapiens
125 reactions and 41 genes.

- H2O + triphosphate => H+ + Pi + PPi in the cytosol. HMR_5363 (EC 3.6.1.25), no gene assigned.
- H2O + triphosphate => H+ + Pi + PPi in the mitochondria. HMR_8617, no gene assigned.
- CO2 + H2O => pmet_HMR_3955 in the cytosol. (arm), encoded by CA12 or CA14 or NAE1 or CA5B or CA8 or CA13.
- 6.6138e-11 prot_O43570 [extracellular] + pmet_HMR_3955 [cytosol] => H+ [cytosol] + HCO3- [cytosol]. (No1), encoded by CA12.
- 6.6138e-11 prot_Q9ULX7 [extracellular] + pmet_HMR_3955 [cytosol] => H+ [cytosol] + HCO3- [cytosol]. (No2), encoded by CA14.
- 6.6138e-11 prot_Q13564 [extracellular] + pmet_HMR_3955 [cytosol] => H+ [cytosol] + HCO3- [cytosol]. (No3), encoded by NAE1.
- 6.6138e-11 prot_Q9Y2D0 [extracellular] + pmet_HMR_3955 [cytosol] => H+ [cytosol] + HCO3- [cytosol]. (No4), encoded by CA5B.
- 6.6138e-11 prot_P35219 [extracellular] + pmet_HMR_3955 [cytosol] => H+ [cytosol] + HCO3- [cytosol]. (No5), encoded by CA8.
- 6.6138e-11 prot_Q8N1Q1 [extracellular] + pmet_HMR_3955 [cytosol] => H+ [cytosol] + HCO3- [cytosol]. (No6), encoded by CA13.
- 2 H2O2 => pmet_HMR_3984 in the peroxisome. (arm), encoded by CAT or ABTB2.
- 2.5602e-09 prot_P04040 [extracellular] + pmet_HMR_3984 [peroxisome] => 2 H2O [peroxisome] + O2 [peroxisome]. (No1), encoded by CAT.
- pmet_HMR_3984 [peroxisome] + 2.5602e-09 prot_Q8N961 [extracellular] => 2 H2O [peroxisome] + O2 [peroxisome]. (No2), encoded by ABTB2.
- H2O2 + methanol => pmet_HMR_4201 in the cytosol. (arm), encoded by PRDX6 or CAT.
- 2.9026e-07 prot_P30041 [extracellular] + pmet_HMR_4201 [cytosol] => formaldehyde [cytosol] + 2 H2O [cytosol]. (No1), encoded by PRDX6.
- 1.2801e-09 prot_P04040 [extracellular] + pmet_HMR_4201 [cytosol] => formaldehyde [cytosol] + 2 H2O [cytosol]. (No2), encoded by CAT.
- methanol + NAD+ => pmet_HMR_4202 in the cytosol. (arm), encoded by ADHFE1 or PTGR3 or ADH5.
- 0.0064977 prot_Q8IWW8 [extracellular] + pmet_HMR_4202 [cytosol] => formaldehyde [cytosol] + H+ [cytosol] + NADH [cytosol]. (No1), encoded by ADHFE1.
- 0.00057249 prot_Q8N4Q0 [extracellular] + pmet_HMR_4202 [cytosol] => formaldehyde [cytosol] + H+ [cytosol] + NADH [cytosol]. (No2), encoded by PTGR3.
- 1.5288e-07 prot_P11766 [extracellular] + pmet_HMR_4202 [cytosol] => formaldehyde [cytosol] + H+ [cytosol] + NADH [cytosol]. (No3), encoded by ADH5.
- CO2 + H2O => pmet_HMR_5406 in the cytosol. (arm), encoded by CA12 or CA14 or NAE1 or CA5B or CA8 or CA13.
- 6.6138e-11 prot_O43570 [extracellular] + pmet_HMR_5406 [cytosol] => carbonate [cytosol]. (No1), encoded by CA12.
- carbonate => pmet_HMR_5406_REV in the cytosol. (reversible) (arm), encoded by CA12 or CA14 or NAE1 or CA5B or CA8 or CA13.
- 6.6138e-11 prot_O43570 [extracellular] + pmet_HMR_5406_REV [cytosol] => CO2 [cytosol] + H2O [cytosol]. (reversible) (No1), encoded by CA12.
- 6.6138e-11 prot_Q9ULX7 [extracellular] + pmet_HMR_5406_REV [cytosol] => CO2 [cytosol] + H2O [cytosol]. (reversible) (No2), encoded by CA14.
- 6.6138e-11 prot_Q13564 [extracellular] + pmet_HMR_5406_REV [cytosol] => CO2 [cytosol] + H2O [cytosol]. (reversible) (No3), encoded by NAE1.
- 6.6138e-11 prot_Q9Y2D0 [extracellular] + pmet_HMR_5406_REV [cytosol] => CO2 [cytosol] + H2O [cytosol]. (reversible) (No4), encoded by CA5B.
- 6.6138e-11 prot_P35219 [extracellular] + pmet_HMR_5406_REV [cytosol] => CO2 [cytosol] + H2O [cytosol]. (reversible) (No5), encoded by CA8.
- 6.6138e-11 prot_Q8N1Q1 [extracellular] + pmet_HMR_5406_REV [cytosol] => CO2 [cytosol] + H2O [cytosol]. (reversible) (No6), encoded by CA13.
- 6.6138e-11 prot_Q9ULX7 [extracellular] + pmet_HMR_5406 [cytosol] => carbonate [cytosol]. (No2), encoded by CA14.
- 6.6138e-11 prot_Q13564 [extracellular] + pmet_HMR_5406 [cytosol] => carbonate [cytosol]. (No3), encoded by NAE1.
- 6.6138e-11 prot_Q9Y2D0 [extracellular] + pmet_HMR_5406 [cytosol] => carbonate [cytosol]. (No4), encoded by CA5B.
- 6.6138e-11 prot_P35219 [extracellular] + pmet_HMR_5406 [cytosol] => carbonate [cytosol]. (No5), encoded by CA8.
- 6.6138e-11 prot_Q8N1Q1 [extracellular] + pmet_HMR_5406 [cytosol] => carbonate [cytosol]. (No6), encoded by CA13.
- H2O + PPi => pmet_HMR_7794 in the nucleus. (arm), encoded by LHPP or PPA2 or PRUNE1 or PPA1.
- 4.9759e-06 prot_Q9H008 [extracellular] + pmet_HMR_7794 [nucleus] => H+ [nucleus] + 2 Pi [nucleus]. (No1), encoded by LHPP.
- 4.9759e-06 prot_Q9H2U2 [extracellular] + pmet_HMR_7794 [nucleus] => H+ [nucleus] + 2 Pi [nucleus]. (No2), encoded by PPA2.
- 4.9759e-06 prot_Q86TP1 [extracellular] + pmet_HMR_7794 [nucleus] => H+ [nucleus] + 2 Pi [nucleus]. (No3), encoded by PRUNE1.
- 4.9759e-06 prot_Q15181 [extracellular] + pmet_HMR_7794 [nucleus] => H+ [nucleus] + 2 Pi [nucleus]. (No4), encoded by PPA1.
- CO2 [mitochondria] + H2O [mitochondria] + 6.6138e-11 prot_Q9Y2D0 [extracellular] => carbonate [mitochondria]. (No1), encoded by CA5B.
- carbonate [mitochondria] + 6.6138e-11 prot_Q9Y2D0 [extracellular] => CO2 [mitochondria] + H2O [mitochondria]. (reversible) (No1), encoded by CA5B.
- H2O2 [lysosome] + methanol [lysosome] + 2.9026e-07 prot_P30041 [extracellular] => formaldehyde [lysosome] + 2 H2O [lysosome]. (No1), encoded by PRDX6.
- H+ [cytosol] + NADPH [cytosol] + ubiquinone [cytosol] + 8.3417e-06 prot_Q16881 [extracellular] => NADP+ [cytosol] + ubiquinol [cytosol]. Thioredoxin (Ubiquinone 10) Reductase (NADPH) (No1), encoded by TXNRD1.
- H+ [cytosol] + NADH [cytosol] + ubiquinone [cytosol] + 0.0013889 prot_Q16881 [extracellular] => NAD+ [cytosol] + ubiquinol [cytosol]. Thioredoxin (Ubiquinone 10) Reductase (NADH) (No1), encoded by TXNRD1.
- cholesterol [endoplasmic reticulum] + (2E)-hexadecenoyl-CoA [endoplasmic reticulum] + 2.69e-08 prot_P35610 [extracellular] => cholesterol-ester-palmn [endoplasmic reticulum] + CoA [endoplasmic reticulum]. Sterol O-Acyltransferase (No1), encoded by SOAT1.
- sn-glycerol-3-phosphate + (2E)-hexadecenoyl-CoA => pmet_r1186 in the cytosol. Glycerol-3-Phosphate 1-O-Acyltransferase (arm), encoded by GPAT3 or GPAT4.
- 0.0030259 prot_Q53EU6 [extracellular] + pmet_r1186 [cytosol] => 1-acylglycerol-3P-palmn [cytosol] + CoA [cytosol]. Glycerol-3-Phosphate 1-O-Acyltransferase (No1), encoded by GPAT3.
- 0.0030259 prot_Q86UL3 [extracellular] + pmet_r1186 [cytosol] => 1-acylglycerol-3P-palmn [cytosol] + CoA [cytosol]. Glycerol-3-Phosphate 1-O-Acyltransferase (No2), encoded by GPAT4.
- H2O + GM1 + 1.9069e-06 prot_P16278 => galactose + GM2 in the extracellular. D-Galactosyl-N-Acetyl-D-Galactosaminyl- (N-Acetylneuraminyl)-D- Galactosyl-D-Glucosylceramide Galactohydrolase (No1), encoded by GLB1.
- butyryl-CoA + ubiquinone => pmet_r1446 in the mitochondria. Acyl-CoA Oxidase (arm), encoded by ACOX3 or ACOX1.
- 0.0012346 prot_O15254 [extracellular] + pmet_r1446 [mitochondria] => crotonyl-CoA [mitochondria] + ubiquinol [mitochondria]. Acyl-CoA Oxidase (No1), encoded by ACOX3.
- 0.0012346 prot_Q15067 [extracellular] + pmet_r1446 [mitochondria] => crotonyl-CoA [mitochondria] + ubiquinol [mitochondria]. Acyl-CoA Oxidase (No2), encoded by ACOX1.
- 5-S-glutathionyl-L-dopa [extracellular] => 5-S-glutathionyl-L-dopa [boundary]. Exchange of 5-S-Glutathionyl-L-Dopa, no gene assigned.
- 5-S-glutathionyl-L-dopa [boundary] => 5-S-glutathionyl-L-dopa [extracellular]. Exchange of 5-S-Glutathionyl-L-Dopa (reversible), no gene assigned.
- Galactosyl Glucosyl Ceramide [extracellular] => Galactosyl Glucosyl Ceramide [boundary]. Exchange of Galactosyl Glucosyl Ceramide, no gene assigned.
- Galactosyl Glucosyl Ceramide [boundary] => Galactosyl Glucosyl Ceramide [extracellular]. Exchange of Galactosyl Glucosyl Ceramide (reversible), no gene assigned.
- GA1 [extracellular] => GA1 [boundary]. Exchange of Gibberellin A1, no gene assigned.
- GA1 [boundary] => GA1 [extracellular]. Exchange of Gibberellin A1 (reversible), no gene assigned.
- Ganglioside Gm1 [extracellular] => Ganglioside Gm1 [boundary]. Exchange of Ganglioside Gm1, no gene assigned.
- Ganglioside Gm1 [boundary] => Ganglioside Gm1 [extracellular]. Exchange of Ganglioside Gm1 (reversible), no gene assigned.
- N-Acetyl-Beta-D-Galactosaminyl-(1->4)-[Alpha-N-Acetylneuraminosyl-(2->3)]-Beta-D-Galactosyl-Beta-D-Glucosyl-(1<->1)-Ceramide Anion [extracellular] => N-Acetyl-Beta-D-Galactosaminyl-(1->4)-[Alpha-N-Acetylneuraminosyl-(2->3)]-Beta-D-Galactosyl-Beta-D-Glucosyl-(1<->1)-Ceramide Anion [boundary]. Exchange of N-Acetyl-Beta-D-Galactosaminyl-(1->4)-[Alpha-N-Acetylneuraminosyl-(2->3)]-Beta-D-Galactosyl-Beta-D-Glucosyl-(1<->1)-Ceramide Anion, no gene assigned.
- N-Acetyl-Beta-D-Galactosaminyl-(1->4)-[Alpha-N-Acetylneuraminosyl-(2->3)]-Beta-D-Galactosyl-Beta-D-Glucosyl-(1<->1)-Ceramide Anion [boundary] => N-Acetyl-Beta-D-Galactosaminyl-(1->4)-[Alpha-N-Acetylneuraminosyl-(2->3)]-Beta-D-Galactosyl-Beta-D-Glucosyl-(1<->1)-Ceramide Anion [extracellular]. Exchange of N-Acetyl-Beta-D-Galactosaminyl-(1->4)-[Alpha-N-Acetylneuraminosyl-(2->3)]-Beta-D-Galactosyl-Beta-D-Glucosyl-(1<->1)-Ceramide Anion (reversible), no gene assigned.
- GM1b [extracellular] => GM1b [boundary]. Exchange of Gm1B, no gene assigned.
- GM1b [boundary] => GM1b [extracellular]. Exchange of Gm1B (reversible), no gene assigned.
- GD1b [extracellular] => GD1b [boundary]. Exchange of Gd1B, no gene assigned.
- GD1b [boundary] => GD1b [extracellular]. Exchange of Gd1B (reversible), no gene assigned.
- GT1b [extracellular] => GT1b [boundary]. Exchange of Gt1B, no gene assigned.
- GT1b [boundary] => GT1b [extracellular]. Exchange of Gt1B (reversible), no gene assigned.
- 2 ferricytochrome B5 + NADH => pmet_r0023 in the cytosol. NADH:Ferricytochrome-B5 Oxidoreductase (arm), encoded by CYB5R3 or CYB5R1 or CYB5R2.
- 9.2593e-07 prot_P00387 [extracellular] + pmet_r0023 [cytosol] => 2 ferrocytochrome B5 [cytosol] + H+ [cytosol] + NAD+ [cytosol]. NADH:Ferricytochrome-B5 Oxidoreductase (No1), encoded by CYB5R3.
- 2 ferrocytochrome B5 + 2 H+ + O2 + palmitoyl-CoA => pmet_r0510 in the cytosol. Steroyl Coenzyme A, Hydrogen-Donor:Oxygen Oxidoreductase Polyunsaturated Fatty Acid Biosynthesis (arm), encoded by SCD or SCD5.
- 0.00079365 prot_O00767 [extracellular] + pmet_r0510 [cytosol] => 2 ferricytochrome B5 [cytosol] + 2 H2O [cytosol] + palmitoleoyl-CoA [cytosol]. Steroyl Coenzyme A, Hydrogen-Donor:Oxygen Oxidoreductase Polyunsaturated Fatty Acid Biosynthesis (No1), encoded by SCD.
- 0.00079365 prot_Q86SK9 [extracellular] + pmet_r0510 [cytosol] => 2 ferricytochrome B5 [cytosol] + 2 H2O [cytosol] + palmitoleoyl-CoA [cytosol]. Steroyl Coenzyme A, Hydrogen-Donor:Oxygen Oxidoreductase Polyunsaturated Fatty Acid Biosynthesis (No2), encoded by SCD5.
- 2 ferrocytochrome B5 + 2 H+ + O2 + stearoyl-CoA => pmet_r0511 in the cytosol. Steroyl Coenzyme A, Hydrogen-Donor:Oxygen Oxidoreductase Polyunsaturated Fatty Acid Biosynthesis (arm), encoded by SCD or SCD5.
- 0.00079365 prot_O00767 [extracellular] + pmet_r0511 [cytosol] => 2 ferricytochrome B5 [cytosol] + 2 H2O [cytosol] + oleoyl-CoA [cytosol]. Steroyl Coenzyme A, Hydrogen-Donor:Oxygen Oxidoreductase Polyunsaturated Fatty Acid Biosynthesis (No1), encoded by SCD.
- 0.00079365 prot_Q86SK9 [extracellular] + pmet_r0511 [cytosol] => 2 ferricytochrome B5 [cytosol] + 2 H2O [cytosol] + oleoyl-CoA [cytosol]. Steroyl Coenzyme A, Hydrogen-Donor:Oxygen Oxidoreductase Polyunsaturated Fatty Acid Biosynthesis (No2), encoded by SCD5.
- 9.2593e-07 prot_Q9UHQ9 [extracellular] + pmet_r0023 [cytosol] => 2 ferrocytochrome B5 [cytosol] + H+ [cytosol] + NAD+ [cytosol]. NADH:Ferricytochrome-B5 Oxidoreductase (No2), encoded by CYB5R1.
- 9.2593e-07 prot_Q6BCY4 [extracellular] + pmet_r0023 [cytosol] => 2 ferrocytochrome B5 [cytosol] + H+ [cytosol] + NAD+ [cytosol]. NADH:Ferricytochrome-B5 Oxidoreductase (No3), encoded by CYB5R2.
- 3 H2O + 6-[(1S,2R)-1,2-dihydroxy-3-triphosphooxypropyl]-7,8-dihydropterin + 2.8607e-07 prot_P05186 => dihydroneopterin + 2 H+ + 3 Pi in the extracellular. 2-Amino-4-Hydroxy-6- (Erythro-1, 2, 3-Trihydroxypropyl) Dihydropteridine Triphosphate Phosphohydrolase (Alkaline Optimum) (No1), encoded by ALPL.
- dihydroneopterin + 2 H+ + 3 Pi + 2.8607e-07 prot_P05186 => 3 H2O + 6-[(1S,2R)-1,2-dihydroxy-3-triphosphooxypropyl]-7,8-dihydropterin in the extracellular. 2-Amino-4-Hydroxy-6- (Erythro-1, 2, 3-Trihydroxypropyl) Dihydropteridine Triphosphate Phosphohydrolase (Alkaline Optimum) (reversible) (No1), encoded by ALPL.
- H2O + NAD+ + 3,4-dihydroxymandelaldehyde => pmet_r0752 in the mitochondria. 3, 4-Dihydroxymandelaldehyde:NAD+ Oxidoreductase Tyrosine Metabolism (arm), encoded by ALDH3B1 or ALDH1A3.
- 6.132e-06 prot_P43353 [extracellular] + pmet_r0752 [mitochondria] => 2 H+ [mitochondria] + NADH [mitochondria] + 3,4-dihydroxymandelate [mitochondria]. 3, 4-Dihydroxymandelaldehyde:NAD+ Oxidoreductase Tyrosine Metabolism (No1), encoded by ALDH3B1.
- 2 H+ + NADH + 3,4-dihydroxymandelate => pmet_r0752_REV in the mitochondria. 3, 4-Dihydroxymandelaldehyde:NAD+ Oxidoreductase Tyrosine Metabolism (reversible) (arm), encoded by ALDH3B1 or ALDH1A3.
- 5.2411e-06 prot_P43353 [extracellular] + pmet_r0752_REV [mitochondria] => H2O [mitochondria] + NAD+ [mitochondria] + 3,4-dihydroxymandelaldehyde [mitochondria]. 3, 4-Dihydroxymandelaldehyde:NAD+ Oxidoreductase Tyrosine Metabolism (reversible) (No1), encoded by ALDH3B1.
- H2O + NADP+ + 3,4-dihydroxymandelaldehyde => pmet_r0753 in the mitochondria. 3, 4-Dihydroxymandelaldehyde:NADP+ Oxidoreductase Tyrosine Metabolism (arm), encoded by ALDH3B1 or ALDH1A3.
- 7.1592e-06 prot_P43353 [extracellular] + pmet_r0753 [mitochondria] => 2 H+ [mitochondria] + NADPH [mitochondria] + 3,4-dihydroxymandelate [mitochondria]. 3, 4-Dihydroxymandelaldehyde:NADP+ Oxidoreductase Tyrosine Metabolism (No1), encoded by ALDH3B1.
- 7.1592e-06 prot_P47895 [extracellular] + pmet_r0753 [mitochondria] => 2 H+ [mitochondria] + NADPH [mitochondria] + 3,4-dihydroxymandelate [mitochondria]. 3, 4-Dihydroxymandelaldehyde:NADP+ Oxidoreductase Tyrosine Metabolism (No2), encoded by ALDH1A3.
- 5.2411e-06 prot_P47895 [extracellular] + pmet_r0752_REV [mitochondria] => H2O [mitochondria] + NAD+ [mitochondria] + 3,4-dihydroxymandelaldehyde [mitochondria]. 3, 4-Dihydroxymandelaldehyde:NAD+ Oxidoreductase Tyrosine Metabolism (reversible) (No2), encoded by ALDH1A3.
- 6.132e-06 prot_P47895 [extracellular] + pmet_r0752 [mitochondria] => 2 H+ [mitochondria] + NADH [mitochondria] + 3,4-dihydroxymandelate [mitochondria]. 3, 4-Dihydroxymandelaldehyde:NAD+ Oxidoreductase Tyrosine Metabolism (No2), encoded by ALDH1A3.
- H2O + NAD+ + 3-methoxy-4-hydroxyphenylacetaldehyde => pmet_r0754 in the mitochondria. 3-Methoxy-4-Hydroxyphenylacetaldehyde:NAD+ Oxidoreductase Tyrosine Metabolism (arm), encoded by ALDH3B1 or ALDH1A3.
- 6.132e-06 prot_P43353 [extracellular] + pmet_r0754 [mitochondria] => 2 H+ [mitochondria] + NADH [mitochondria] + homovanillate [mitochondria]. 3-Methoxy-4-Hydroxyphenylacetaldehyde:NAD+ Oxidoreductase Tyrosine Metabolism (No1), encoded by ALDH3B1.
- 2 H+ + NADH + homovanillate => pmet_r0754_REV in the mitochondria. 3-Methoxy-4-Hydroxyphenylacetaldehyde:NAD+ Oxidoreductase Tyrosine Metabolism (reversible) (arm), encoded by ALDH3B1 or ALDH1A3.
- 5.2411e-06 prot_P43353 [extracellular] + pmet_r0754_REV [mitochondria] => H2O [mitochondria] + NAD+ [mitochondria] + 3-methoxy-4-hydroxyphenylacetaldehyde [mitochondria]. 3-Methoxy-4-Hydroxyphenylacetaldehyde:NAD+ Oxidoreductase Tyrosine Metabolism (reversible) (No1), encoded by ALDH3B1.
- H2O + NADP+ + 3-methoxy-4-hydroxyphenylacetaldehyde => pmet_r0755 in the mitochondria. 3-Methoxy-4-Hydroxyphenylacetaldehyde:NADP+ Oxidoreductase Tyrosine Metabolism (arm), encoded by ALDH3B1 or ALDH1A3.
- 7.1592e-06 prot_P43353 [extracellular] + pmet_r0755 [mitochondria] => 2 H+ [mitochondria] + NADPH [mitochondria] + homovanillate [mitochondria]. 3-Methoxy-4-Hydroxyphenylacetaldehyde:NADP+ Oxidoreductase Tyrosine Metabolism (No1), encoded by ALDH3B1.
- 7.1592e-06 prot_P47895 [extracellular] + pmet_r0755 [mitochondria] => 2 H+ [mitochondria] + NADPH [mitochondria] + homovanillate [mitochondria]. 3-Methoxy-4-Hydroxyphenylacetaldehyde:NADP+ Oxidoreductase Tyrosine Metabolism (No2), encoded by ALDH1A3.
- 5.2411e-06 prot_P47895 [extracellular] + pmet_r0754_REV [mitochondria] => H2O [mitochondria] + NAD+ [mitochondria] + 3-methoxy-4-hydroxyphenylacetaldehyde [mitochondria]. 3-Methoxy-4-Hydroxyphenylacetaldehyde:NAD+ Oxidoreductase Tyrosine Metabolism (reversible) (No2), encoded by ALDH1A3.
- 6.132e-06 prot_P47895 [extracellular] + pmet_r0754 [mitochondria] => 2 H+ [mitochondria] + NADH [mitochondria] + homovanillate [mitochondria]. 3-Methoxy-4-Hydroxyphenylacetaldehyde:NAD+ Oxidoreductase Tyrosine Metabolism (No2), encoded by ALDH1A3.
- H2O + NAD+ + 3-methoxy-4-hydroxyphenylglycolaldehyde => pmet_r0756 in the mitochondria. 3-Methoxy-4-Hydroxyphenylglycolaldehyde:NAD+ Oxidoreductase Tyrosine Metabolism (arm), encoded by ALDH3B1 or ALDH1A3.
- 6.132e-06 prot_P43353 [extracellular] + pmet_r0756 [mitochondria] => 2 H+ [mitochondria] + NADH [mitochondria] + vanillylmandelate [mitochondria]. 3-Methoxy-4-Hydroxyphenylglycolaldehyde:NAD+ Oxidoreductase Tyrosine Metabolism (No1), encoded by ALDH3B1.
- 2 H+ + NADH + vanillylmandelate => pmet_r0756_REV in the mitochondria. 3-Methoxy-4-Hydroxyphenylglycolaldehyde:NAD+ Oxidoreductase Tyrosine Metabolism (reversible) (arm), encoded by ALDH3B1 or ALDH1A3.
- 5.2411e-06 prot_P43353 [extracellular] + pmet_r0756_REV [mitochondria] => H2O [mitochondria] + NAD+ [mitochondria] + 3-methoxy-4-hydroxyphenylglycolaldehyde [mitochondria]. 3-Methoxy-4-Hydroxyphenylglycolaldehyde:NAD+ Oxidoreductase Tyrosine Metabolism (reversible) (No1), encoded by ALDH3B1.
- H2O + NADP+ + 3-methoxy-4-hydroxyphenylglycolaldehyde => pmet_r0757 in the mitochondria. 3-Methoxy-4-Hydroxyphenylglycolaldehyde:NADP+ Oxidoreductase Tyrosine Metabolism (arm), encoded by ALDH3B1 or ALDH1A3.
- 7.1592e-06 prot_P43353 [extracellular] + pmet_r0757 [mitochondria] => 2 H+ [mitochondria] + NADPH [mitochondria] + vanillylmandelate [mitochondria]. 3-Methoxy-4-Hydroxyphenylglycolaldehyde:NADP+ Oxidoreductase Tyrosine Metabolism (No1), encoded by ALDH3B1.
- 7.1592e-06 prot_P47895 [extracellular] + pmet_r0757 [mitochondria] => 2 H+ [mitochondria] + NADPH [mitochondria] + vanillylmandelate [mitochondria]. 3-Methoxy-4-Hydroxyphenylglycolaldehyde:NADP+ Oxidoreductase Tyrosine Metabolism (No2), encoded by ALDH1A3.
- 5.2411e-06 prot_P47895 [extracellular] + pmet_r0756_REV [mitochondria] => H2O [mitochondria] + NAD+ [mitochondria] + 3-methoxy-4-hydroxyphenylglycolaldehyde [mitochondria]. 3-Methoxy-4-Hydroxyphenylglycolaldehyde:NAD+ Oxidoreductase Tyrosine Metabolism (reversible) (No2), encoded by ALDH1A3.
- 6.132e-06 prot_P47895 [extracellular] + pmet_r0756 [mitochondria] => 2 H+ [mitochondria] + NADH [mitochondria] + vanillylmandelate [mitochondria]. 3-Methoxy-4-Hydroxyphenylglycolaldehyde:NAD+ Oxidoreductase Tyrosine Metabolism (No2), encoded by ALDH1A3.
- 4 H+ + uroporphyrinogen I + 0.00087627 prot_P06132 => 4 CO2 + coproporphyrinogen I in the extracellular. Uroporphyrinogen I Carboxy-Lyase (No1), encoded by UROD.
- 4 CO2 + coproporphyrinogen I + 0.00087627 prot_P06132 => 4 H+ + uroporphyrinogen I in the extracellular. Uroporphyrinogen I Carboxy-Lyase (reversible) (No1), encoded by UROD.
- 3 H+ [endoplasmic reticulum] + NADP+ [endoplasmic reticulum] + 3-keto-4-methylzymosterol [endoplasmic reticulum] + 4.7893e-05 prot_P56937 [extracellular] => NADPH [endoplasmic reticulum] + 4alpha-methylzymosterol [endoplasmic reticulum]. Hydroxysteroid (17-Beta) Dehydrogenase 7 (No1), encoded by HSD17B7.
- NADPH [endoplasmic reticulum] + 4alpha-methylzymosterol [endoplasmic reticulum] + 0.00038052 prot_P56937 [extracellular] => 3 H+ [endoplasmic reticulum] + NADP+ [endoplasmic reticulum] + 3-keto-4-methylzymosterol [endoplasmic reticulum]. Hydroxysteroid (17-Beta) Dehydrogenase 7 (reversible) (No1), encoded by HSD17B7.
- dADP + H2O + mitooxidized thioredoxin => pmet_r1431 in the mitochondria. 2-Deoxyuridine 5-Diphosphate:Oxidized-Thioredoxin 2-Oxidoreductase (arm), encoded by (TXN2 or TXN) and RRM2B and RRM1 and RRM2.
- 0.00095785 prot_Q99757 [extracellular] + pmet_r1431 [mitochondria] => ADP [mitochondria] + thioredoxin [mitochondria]. 2-Deoxyuridine 5-Diphosphate:Oxidized-Thioredoxin 2-Oxidoreductase (No1), encoded by TXN2.
- NADP+ + thioredoxin => pmet_r1433 in the mitochondria. NADPH:Oxidized-Thioredoxin Oxidoreductase (arm), encoded by TXNRD2 or TXNRD1.
- 5.9647e-06 prot_Q9NNW7 [extracellular] + pmet_r1433 [mitochondria] => H+ [mitochondria] + mitooxidized thioredoxin [mitochondria] + NADPH [mitochondria]. NADPH:Oxidized-Thioredoxin Oxidoreductase (No1), encoded by TXNRD2.
- dGDP + H2O + mitooxidized thioredoxin => pmet_r1432 in the mitochondria. 2-Deoxyuridine 5-Diphosphate:Oxidized-Thioredoxin 2-Oxidoreductase (arm), encoded by (TXN2 or TXN) and RRM2B and RRM1 and RRM2.
- 0.00095785 prot_Q99757 [extracellular] + pmet_r1432 [mitochondria] => GDP [mitochondria] + thioredoxin [mitochondria]. 2-Deoxyuridine 5-Diphosphate:Oxidized-Thioredoxin 2-Oxidoreductase (No1), encoded by TXN2.
- 0.00095785 prot_P10599 [extracellular] + 0.00095785 prot_P23921 [extracellular] + 0.00095785 prot_P31350 [extracellular] + 0.00095785 prot_Q7LG56 [extracellular] + pmet_r1432 [mitochondria] => GDP [mitochondria] + thioredoxin [mitochondria]. 2-Deoxyuridine 5-Diphosphate:Oxidized-Thioredoxin 2-Oxidoreductase (No2), encoded by TXN and RRM2B and RRM1 and RRM2.
- 5.9647e-06 prot_Q16881 [extracellular] + pmet_r1433 [mitochondria] => H+ [mitochondria] + mitooxidized thioredoxin [mitochondria] + NADPH [mitochondria]. NADPH:Oxidized-Thioredoxin Oxidoreductase (No2), encoded by TXNRD1.
- 0.00095785 prot_P10599 [extracellular] + 0.00095785 prot_P23921 [extracellular] + 0.00095785 prot_P31350 [extracellular] + 0.00095785 prot_Q7LG56 [extracellular] + pmet_r1431 [mitochondria] => ADP [mitochondria] + thioredoxin [mitochondria]. 2-Deoxyuridine 5-Diphosphate:Oxidized-Thioredoxin 2-Oxidoreductase (No2), encoded by TXN and RRM2B and RRM1 and RRM2.
- H2O + 2,3-cyclic-UMP + 8.3333e-08 prot_P09543 => H+ + 3-UMP in the extracellular. 2',3'-Cyclic-Nucleotide 3'-Phosphodiesterase (No1), encoded by CNP.
- H+ + 3-UMP + 8.3333e-08 prot_P09543 => H2O + 2,3-cyclic-UMP in the extracellular. 2',3'-Cyclic-Nucleotide 3'-Phosphodiesterase (reversible) (No1), encoded by CNP.
- H2O + kinetensin + 3.0762e-06 prot_P48052 => leucine + kinetensin 1-8 in the extracellular. Carboxypeptidase A (No1), encoded by CPA2.
- leucine + kinetensin 1-8 + 3.0762e-06 prot_P48052 => H2O + kinetensin in the extracellular. Carboxypeptidase A (reversible) (No1), encoded by CPA2.
- leucine + neuromedin N(1-4) + 3.0762e-06 prot_P48052 => H2O + neuromedin N in the extracellular. Carboxypeptidase A (reversible) (No1), encoded by CPA2.
- H2O + neuromedin N + 3.0762e-06 prot_P48052 => leucine + neuromedin N(1-4) in the extracellular. Carboxypeptidase A (No1), encoded by CPA2.

Genes: CA12, CA14, NAE1, CA5B, CA8, CA13, CAT, ABTB2, PRDX6, ADHFE1, PTGR3, ADH5, LHPP, PPA2, PRUNE1, PPA1, TXNRD1, CYB5R3, CYB5R1, CYB5R2, SCD, SCD5, ALPL, ALDH3B1, ALDH1A3, UROD, HSD17B7, SOAT1, GPAT3, GPAT4, GLB1, TXN2, TXN, RRM2B, RRM1, RRM2, TXNRD2, ACOX3, ACOX1, CNP, CPA2